A KEGG organism pathway
Organism: Prescottella equi (Prokaryotes > Bacteria > Actinomycetota > Prescottella)
Genes are placed on KEGG's reference pathway by orthology. The organism may not use every step.

Reaction sequence 1
(1) Pyruvate => (S)-2-Acetolactate. (S)-2-Acetolactate + CO2 <=> 2 Pyruvate (R00226, EC 2.2.1.6). Catalysed by acetolactate synthase I/II/III large subunit: REQ_31480; acetolactate synthase I/III small subunit: ilvN (REQ_31470).
(2) (S)-2-Acetolactate <=> 3-Hydroxy-3-methyl-2-oxobutanoic acid (R05071, EC 1.1.1.86). Catalysed by ketol-acid reductoisomerase: ilvC (REQ_31460).
(3) 3-Hydroxy-3-methyl-2-oxobutanoic acid => (R)-2,3-Dihydroxy-3-methylbutanoate. (R)-2,3-Dihydroxy-3-methylbutanoate + NADP+ <=> 3-Hydroxy-3-methyl-2-oxobutanoic acid + NADPH + H+ (R04440, EC 1.1.1.86). Catalysed by ketol-acid reductoisomerase: ilvC.
- Alternative to steps 2-3: (S)-2-Acetolactate => (R)-2,3-Dihydroxy-3-methylbutanoate. (R)-2,3-Dihydroxy-3-methylbutanoate + NADP+ <=> (S)-2-Acetolactate + NADPH + H+ (R04439, EC 1.1.1.86). Catalysed by ketol-acid reductoisomerase: ilvC.
(4) (R)-2,3-Dihydroxy-3-methylbutanoate => 3-Methyl-2-oxobutanoic acid. (R)-2,3-Dihydroxy-3-methylbutanoate <=> 3-Methyl-2-oxobutanoic acid + H2O (R04441, EC 4.2.1.9). Catalysed by dihydroxy-acid dehydratase: ilvD (REQ_31510), ilvD (REQ_42990).
(5) 3-Methyl-2-oxobutanoic acid <=> L-Valine. L-Valine + 2-Oxoglutarate <=> 3-Methyl-2-oxobutanoic acid + L-Glutamate (R01214, EC 2.6.1.42). Catalysed by branched-chain amino acid aminotransferase: ilvE (REQ_28380), REQ_39640.
(6) New starting compound: 2-Oxobutanoate => (S)-2-Aceto-2-hydroxybutanoate. Pyruvate + 2-Oxobutanoate <=> (S)-2-Aceto-2-hydroxybutanoate + CO2 (R08648, EC 2.2.1.6). Catalysed by acetolactate synthase I/II/III large subunit: REQ_31480; acetolactate synthase I/III small subunit: ilvN.
(7) (S)-2-Aceto-2-hydroxybutanoate <=> (R)-3-Hydroxy-3-methyl-2-oxopentanoate (R05069, EC 1.1.1.86). Catalysed by ketol-acid reductoisomerase: ilvC.
(8) (R)-3-Hydroxy-3-methyl-2-oxopentanoate => (R)-2,3-Dihydroxy-3-methylpentanoate. (R)-2,3-Dihydroxy-3-methylpentanoate + NADP+ <=> (R)-3-Hydroxy-3-methyl-2-oxopentanoate + NADPH + H+ (R05068, EC 1.1.1.86). Catalysed by ketol-acid reductoisomerase: ilvC.
(9) (R)-2,3-Dihydroxy-3-methylpentanoate => (S)-3-Methyl-2-oxopentanoic acid. (R)-2,3-Dihydroxy-3-methylpentanoate <=> (S)-3-Methyl-2-oxopentanoic acid + H2O (R05070, EC 4.2.1.9). Catalysed by dihydroxy-acid dehydratase: ilvD.
(10) (S)-3-Methyl-2-oxopentanoic acid <=> L-Isoleucine. L-Isoleucine + 2-Oxoglutarate <=> (S)-3-Methyl-2-oxopentanoic acid + L-Glutamate (R02199, EC 2.6.1.42). Catalysed by branched-chain amino acid aminotransferase: ilvE, REQ_39640.

Reaction sequence 2
(1) L-Aspartate => 4-Phospho-L-aspartate. ATP + L-Aspartate <=> ADP + 4-Phospho-L-aspartate (R00480, EC 2.7.2.4). Catalysed by aspartate kinase: REQ_04410.
(2) 4-Phospho-L-aspartate => L-Aspartate 4-semialdehyde. L-Aspartate 4-semialdehyde + Orthophosphate + NADP+ <=> 4-Phospho-L-aspartate + NADPH + H+ (R02291, EC 1.2.1.11). Catalysed by aspartate-semialdehyde dehydrogenase: REQ_04420.
(3) L-Aspartate 4-semialdehyde => (2S,4S)-4-Hydroxy-2,3,4,5-tetrahydrodipicolinate. L-Aspartate 4-semialdehyde + Pyruvate <=> (2S,4S)-4-Hydroxy-2,3,4,5-tetrahydrodipicolinate + H2O (R10147, EC 4.3.3.7). Catalysed by 4-hydroxy-tetrahydrodipicolinate synthase: REQ_06420, dapA (REQ_19420).
(4) (2S,4S)-4-Hydroxy-2,3,4,5-tetrahydrodipicolinate => 2,3,4,5-Tetrahydrodipicolinate. 2,3,4,5-Tetrahydrodipicolinate + NAD+ + H2O <=> (2S,4S)-4-Hydroxy-2,3,4,5-tetrahydrodipicolinate + NADH + H+ (R04198, EC 1.17.1.8). Catalysed by 4-hydroxy-tetrahydrodipicolinate reductase: dapB (REQ_19340). Alternatively: 2,3,4,5-Tetrahydrodipicolinate + NADP+ + H2O <=> (2S,4S)-4-Hydroxy-2,3,4,5-tetrahydrodipicolinate + NADPH + H+ (R04199, EC 1.17.1.8). Catalysed by 4-hydroxy-tetrahydrodipicolinate reductase: dapB.
(5) 2,3,4,5-Tetrahydrodipicolinate => N-Succinyl-2-L-amino-6-oxoheptanedioate. Succinyl-CoA + 2,3,4,5-Tetrahydrodipicolinate + H2O <=> CoA + N-Succinyl-2-L-amino-6-oxoheptanedioate (R04365, EC 2.3.1.117). Catalysed by 2,3,4,5-tetrahydropyridine-2,6-dicarboxylate N-succinyltransferase: dapD (REQ_14320).
(6) N-Succinyl-2-L-amino-6-oxoheptanedioate => N-Succinyl-LL-2,6-diaminoheptanedioate. N-Succinyl-LL-2,6-diaminoheptanedioate + 2-Oxoglutarate <=> N-Succinyl-2-L-amino-6-oxoheptanedioate + L-Glutamate (R04475, EC 2.6.1.17). Catalysed by acetylornithine/N-succinyldiaminopimelate aminotransferase: argD (REQ_24860); N-succinyldiaminopimelate aminotransferase: REQ_09350.
(7) N-Succinyl-LL-2,6-diaminoheptanedioate => LL-2,6-Diaminoheptanedioate. N-Succinyl-LL-2,6-diaminoheptanedioate + H2O <=> Succinate + LL-2,6-Diaminoheptanedioate (R02734, EC 3.5.1.18). Catalysed by succinyl-diaminopimelate desuccinylase: dapE (REQ_14330).
(8) LL-2,6-Diaminoheptanedioate <=> meso-2,6-Diaminoheptanedioate (R02735, EC 5.1.1.7). Catalysed by diaminopimelate epimerase: dapF (REQ_19820).
(9) meso-2,6-Diaminoheptanedioate => L-Lysine. meso-2,6-Diaminoheptanedioate <=> L-Lysine + CO2 (R00451, EC 4.1.1.20). Catalysed by diaminopimelate decarboxylase: lysA (REQ_17430), lysA (REQ_30650).

Reaction sequence 3
(1) 5-Phospho-alpha-D-ribose 1-diphosphate => 1-(5-Phospho-D-ribosyl)-ATP. 1-(5-Phospho-D-ribosyl)-ATP + Diphosphate <=> ATP + 5-Phospho-alpha-D-ribose 1-diphosphate (R01071, EC 2.4.2.17). Catalysed by ATP phosphoribosyltransferase: hisG (REQ_23160).
(2) 1-(5-Phospho-D-ribosyl)-ATP => Phosphoribosyl-AMP. 1-(5-Phospho-D-ribosyl)-ATP + H2O <=> Phosphoribosyl-AMP + Diphosphate (R04035, EC 3.6.1.31). Catalysed by phosphoribosyl-ATP pyrophosphohydrolase: hisE (REQ_23150).
(3) Phosphoribosyl-AMP => 5-(5-Phospho-D-ribosylaminoformimino)-1-(5-phosphoribosyl)-imidazole-4-carboxamide. Phosphoribosyl-AMP + H2O <=> 5-(5-Phospho-D-ribosylaminoformimino)-1-(5-phosphoribosyl)-imidazole-4-carboxamide (R04037, EC 3.5.4.19). Catalysed by phosphoribosyl-AMP cyclohydrolase: hisI (REQ_26690).
(4) 5-(5-Phospho-D-ribosylaminoformimino)-1-(5-phosphoribosyl)-imidazole-4-carboxamide <=> N-(5'-Phospho-D-1'-ribulosylformimino)-5-amino-1-(5''-phospho-D-ribosyl)-4-imidazolecarboxamide (R04640, EC 5.3.1.16). Catalysed by phosphoribosyl isomerase A: hisA (REQ_26720).
(5) N-(5'-Phospho-D-1'-ribulosylformimino)-5-amino-1-(5''-phospho-D-ribosyl)-4-imidazolecarboxamide => D-erythro-1-(Imidazol-4-yl)glycerol 3-phosphate. N-(5'-Phospho-D-1'-ribulosylformimino)-5-amino-1-(5''-phospho-D-ribosyl)-4-imidazolecarboxamide + L-Glutamine <=> D-erythro-1-(Imidazol-4-yl)glycerol 3-phosphate + 1-(5'-Phosphoribosyl)-5-amino-4-imidazolecarboxamide + L-Glutamate (R04558, EC 4.3.2.10). Catalysed by imidazole glycerol-phosphate synthase subunit HisF: hisF (REQ_26700); imidazole glycerol-phosphate synthase subunit HisH: hisH (REQ_26740).
(6) D-erythro-1-(Imidazol-4-yl)glycerol 3-phosphate => 3-(Imidazol-4-yl)-2-oxopropyl phosphate. D-erythro-1-(Imidazol-4-yl)glycerol 3-phosphate <=> 3-(Imidazol-4-yl)-2-oxopropyl phosphate + H2O (R03457, EC 4.2.1.19). Catalysed by imidazoleglycerol-phosphate dehydratase: hisB (REQ_26770).
(7) 3-(Imidazol-4-yl)-2-oxopropyl phosphate => L-Histidinol phosphate. L-Histidinol phosphate + 2-Oxoglutarate <=> 3-(Imidazol-4-yl)-2-oxopropyl phosphate + L-Glutamate (R03243, EC 2.6.1.9). Catalysed by histidinol-phosphate aminotransferase: REQ_02620, hisC1 (REQ_26780), REQ_28780, hisC2 (REQ_41990).
(8) L-Histidinol phosphate => L-Histidinol. L-Histidinol phosphate + H2O <=> L-Histidinol + Orthophosphate (R03013, EC 3.1.3.15). Catalysed by histidinol-phosphatase: REQ_32490.
(9) L-Histidinol => L-Histidinal. L-Histidinol + NAD+ <=> L-Histidinal + NADH + H+ (R03012, EC 1.1.1.23). Catalysed by histidinol dehydrogenase: hisD (REQ_26790).
(10) L-Histidinal => L-Histidine. L-Histidinal + H2O + NAD+ <=> L-Histidine + NADH + H+ (R01163, EC 1.1.1.23). Catalysed by histidinol dehydrogenase: hisD.

Reaction sequence 4
(1) Phosphoenolpyruvate + D-Erythrose 4-phosphate => 2-Dehydro-3-deoxy-D-arabino-heptonate 7-phosphate. Phosphoenolpyruvate + D-Erythrose 4-phosphate + H2O <=> 2-Dehydro-3-deoxy-D-arabino-heptonate 7-phosphate + Orthophosphate (R01826, EC 2.5.1.54). Catalysed by 3-deoxy-7-phosphoheptulonate synthase: REQ_09180, aroG (REQ_28040).
(2) 2-Dehydro-3-deoxy-D-arabino-heptonate 7-phosphate => 3-Dehydroquinate. 2-Dehydro-3-deoxy-D-arabino-heptonate 7-phosphate <=> 3-Dehydroquinate + Orthophosphate (R03083, EC 4.2.3.4). Catalysed by 3-dehydroquinate synthase: aroB (REQ_21570).
(3) 3-Dehydroquinate => 3-Dehydroshikimate. 3-Dehydroquinate <=> 3-Dehydroshikimate + H2O (R03084, EC 4.2.1.10). Catalysed by 3-dehydroquinate dehydratase II: aroD (REQ_21580).
(4) 3-Dehydroshikimate => Shikimate. Shikimate + NADP+ <=> 3-Dehydroshikimate + NADPH + H+ (R02413, EC 1.1.1.25). Catalysed by shikimate dehydrogenase: aroE (REQ_17000).
(5) Shikimate => Shikimate 3-phosphate. ATP + Shikimate <=> ADP + Shikimate 3-phosphate (R02412, EC 2.7.1.71). Catalysed by shikimate kinase: aroK (REQ_21560).
(6) Shikimate 3-phosphate => 5-O-(1-Carboxyvinyl)-3-phosphoshikimate. Phosphoenolpyruvate + Shikimate 3-phosphate <=> Orthophosphate + 5-O-(1-Carboxyvinyl)-3-phosphoshikimate (R03460, EC 2.5.1.19). Catalysed by 3-phosphoshikimate 1-carboxyvinyltransferase: aroA (REQ_33190).
(7) 5-O-(1-Carboxyvinyl)-3-phosphoshikimate => Chorismate. 5-O-(1-Carboxyvinyl)-3-phosphoshikimate <=> Chorismate + Orthophosphate (R01714, EC 4.2.3.5). Catalysed by chorismate synthase: aroF (REQ_21550).

Reaction sequence 5
(1) Glycerone phosphate <=> D-Glyceraldehyde 3-phosphate. D-Glyceraldehyde 3-phosphate <=> Glycerone phosphate (R01015, EC 5.3.1.1). Catalysed by triosephosphate isomerase (TIM): tpi (REQ_22030).
(2) D-Glyceraldehyde 3-phosphate <=> 3-Phospho-D-glyceroyl phosphate. D-Glyceraldehyde 3-phosphate + Orthophosphate + NAD+ <=> 3-Phospho-D-glyceroyl phosphate + NADH + H+ (R01061, EC 1.2.1.12). Catalysed by glyceraldehyde 3-phosphate dehydrogenase (phosphorylating): REQ_22010, REQ_46170.
(3) 3-Phospho-D-glyceroyl phosphate <=> 3-Phospho-D-glycerate. ATP + 3-Phospho-D-glycerate <=> ADP + 3-Phospho-D-glyceroyl phosphate (R01512, EC 2.7.2.3). Catalysed by phosphoglycerate kinase: pgk (REQ_22020).
(4) 3-Phospho-D-glycerate <=> 2-Phospho-D-glycerate. 2-Phospho-D-glycerate <=> 3-Phospho-D-glycerate (R01518, EC 5.4.2.11). Catalysed by 2,3-bisphosphoglycerate-dependent phosphoglycerate mutase: REQ_37810.
(5) 2-Phospho-D-glycerate <=> Phosphoenolpyruvate. 2-Phospho-D-glycerate <=> Phosphoenolpyruvate + H2O (R00658, EC 4.2.1.11). Catalysed by enolase 1/2/3: eno (REQ_12630).
(6) Phosphoenolpyruvate => Pyruvate. ATP + Pyruvate <=> ADP + Phosphoenolpyruvate (R00200, EC 2.7.1.40). Catalysed by pyruvate kinase: pykA (REQ_25320).

Reaction sequence 6
(1) L-Aspartate => 4-Phospho-L-aspartate. Reaction R00480 (REQ_04410), as in step 1 of reaction sequence 2.
(2) 4-Phospho-L-aspartate => L-Aspartate 4-semialdehyde. Reaction R02291 (REQ_04420), as in step 2 of reaction sequence 2.
(3) L-Aspartate 4-semialdehyde => L-Homoserine. L-Homoserine + NAD+ <=> L-Aspartate 4-semialdehyde + NADH + H+ (R01773, EC 1.1.1.3). Catalysed by homoserine dehydrogenase: thrA (REQ_17440). Alternatively: L-Homoserine + NADP+ <=> L-Aspartate 4-semialdehyde + NADPH + H+ (R01775, EC 1.1.1.3). Catalysed by homoserine dehydrogenase: thrA.
(4) L-Homoserine => O-Phospho-L-homoserine. ATP + L-Homoserine <=> ADP + O-Phospho-L-homoserine (R01771, EC 2.7.1.39). Catalysed by homoserine kinase: thrB (REQ_17460).
(5) O-Phospho-L-homoserine => L-Threonine. O-Phospho-L-homoserine + H2O <=> L-Threonine + Orthophosphate (R01466, EC 4.2.3.1). Catalysed by threonine synthase: thrC (REQ_17450).

Reaction sequence 7
(1) L-Glutamate => N-Acetyl-L-glutamate. Acetyl-CoA + L-Glutamate <=> CoA + N-Acetyl-L-glutamate (R00259, EC 2.3.1.1). Catalysed by amino-acid N-acetyltransferase: REQ_19500; glutamate N-acetyltransferase / amino-acid N-acetyltransferase: argJ (REQ_24880).
(2) N-Acetyl-L-glutamate => N-Acetyl-L-glutamate 5-phosphate. ATP + N-Acetyl-L-glutamate <=> ADP + N-Acetyl-L-glutamate 5-phosphate (R02649, EC 2.7.2.8). Catalysed by acetylglutamate kinase: argB (REQ_24870).
(3) N-Acetyl-L-glutamate 5-phosphate => N-Acetyl-L-glutamate 5-semialdehyde. N-Acetyl-L-glutamate 5-semialdehyde + Orthophosphate + NADP+ <=> N-Acetyl-L-glutamate 5-phosphate + NADPH + H+ (R03443, EC 1.2.1.38). Catalysed by N-acetyl-gamma-glutamyl-phosphate reductase: argC (REQ_24890).
(4) N-Acetyl-L-glutamate 5-semialdehyde => N-Acetylornithine. N-Acetylornithine + 2-Oxoglutarate <=> N-Acetyl-L-glutamate 5-semialdehyde + L-Glutamate (R02283, EC 2.6.1.11). Catalysed by acetylornithine/N-succinyldiaminopimelate aminotransferase: argD.
(5) N-Acetylornithine => L-Ornithine. N-Acetylornithine + L-Glutamate <=> L-Ornithine + N-Acetyl-L-glutamate (R02282, EC 2.3.1.35). Catalysed by glutamate N-acetyltransferase / amino-acid N-acetyltransferase: argJ.

Reaction sequence 8
(1) D-Fructose 6-phosphate + D-Glyceraldehyde 3-phosphate <=> D-Erythrose 4-phosphate + D-Xylulose 5-phosphate (R01067, EC 2.2.1.1). Catalysed by transketolase: REQ_22160.
(2) D-Erythrose 4-phosphate + D-Fructose 6-phosphate <=> Sedoheptulose 7-phosphate + D-Glyceraldehyde 3-phosphate. Sedoheptulose 7-phosphate + D-Glyceraldehyde 3-phosphate <=> D-Erythrose 4-phosphate + D-Fructose 6-phosphate (R08575, EC 2.2.1.2). Catalysed by transaldolase: REQ_22150.
(3) Sedoheptulose 7-phosphate + D-Glyceraldehyde 3-phosphate <=> D-Ribose 5-phosphate + D-Xylulose 5-phosphate (R01641, EC 2.2.1.1). Catalysed by transketolase: REQ_22160.
(4) D-Xylulose 5-phosphate <=> D-Ribulose 5-phosphate. D-Ribulose 5-phosphate <=> D-Xylulose 5-phosphate (R01529, EC 5.1.3.1). Catalysed by ribulose-phosphate 3-epimerase: rpe (REQ_21910).
(5) D-Ribulose 5-phosphate <=> D-Ribose 5-phosphate. D-Ribose 5-phosphate <=> D-Ribulose 5-phosphate (R01056, EC 5.3.1.6). Catalysed by ribose 5-phosphate isomerase B: rpiB (REQ_30090).

Reaction sequence 9
(1) 3-Phospho-D-glycerate <=> 3-Phosphonooxypyruvate. 3-Phospho-D-glycerate + NAD+ <=> 3-Phosphonooxypyruvate + NADH + H+ (R01513, EC 1.1.1.95). Catalysed by D-3-phosphoglycerate dehydrogenase / 2-oxoglutarate reductase: REQ_31440.
(2) 3-Phosphonooxypyruvate <=> O-Phospho-L-serine. O-Phospho-L-serine + 2-Oxoglutarate <=> 3-Phosphonooxypyruvate + L-Glutamate (R04173, EC 2.6.1.52). Catalysed by phosphoserine aminotransferase: serC (REQ_09870).
(3) O-Phospho-L-serine => L-Serine. O-Phospho-L-serine + H2O <=> L-Serine + Orthophosphate (R00582, EC 3.1.3.3). Catalysed by phosphoserine phosphatase: serB (REQ_31870).

Reaction sequence 10
(1) Oxaloacetate + Acetyl-CoA => Citrate. Citrate + CoA <=> Acetyl-CoA + H2O + Oxaloacetate (R00351, EC 2.3.3.1, 2.3.3.5). Catalysed by citrate synthase: citA1 (REQ_09880), citA2 (REQ_09920); 2-methylcitrate synthase: prpC (REQ_09040).
(2) Citrate => Isocitrate. Citrate <=> cis-Aconitate + H2O (R01325, EC 4.2.1.3). Catalysed by aconitate hydratase A / 2-methylisocitrate dehydratase: REQ_22430. Then: Isocitrate <=> cis-Aconitate + H2O (R01900, EC 4.2.1.3). Catalysed by aconitate hydratase A / 2-methylisocitrate dehydratase: REQ_22430. Alternatively: Citrate <=> Isocitrate (R01324, EC 4.2.1.3). Catalysed by aconitate hydratase A / 2-methylisocitrate dehydratase: REQ_22430.
(3) Isocitrate => 2-Oxoglutarate. Isocitrate + NADP+ <=> Oxalosuccinate + NADPH + H+ (R01899, EC 1.1.1.42). Catalysed by isocitrate dehydrogenase: REQ_34420. Then: Oxalosuccinate <=> 2-Oxoglutarate + CO2 (R00268, EC 1.1.1.42). Catalysed by isocitrate dehydrogenase: REQ_34420. Alternatively: Isocitrate + NADP+ <=> 2-Oxoglutarate + CO2 + NADPH + H+ (R00267, EC 1.1.1.42). Catalysed by isocitrate dehydrogenase: REQ_34420.

Reaction sequence 11
(1) L-Glutamate => L-Glutamyl 5-phosphate. ATP + L-Glutamate <=> ADP + L-Glutamyl 5-phosphate (R00239, EC 2.7.2.11). Catalysed by glutamate 5-kinase: proB (REQ_29810).
(2) L-Glutamyl 5-phosphate => L-Glutamate 5-semialdehyde. L-Glutamate 5-semialdehyde + Orthophosphate + NADP+ <=> L-Glutamyl 5-phosphate + NADPH + H+ (R03313, EC 1.2.1.41). Catalysed by glutamate-5-semialdehyde dehydrogenase: proA (REQ_29700).
(3) L-Glutamate 5-semialdehyde => (S)-1-Pyrroline-5-carboxylate. L-Glutamate 5-semialdehyde <=> (S)-1-Pyrroline-5-carboxylate + H2O (R03314). Non-enzymatic.
(4) (S)-1-Pyrroline-5-carboxylate => L-Proline. L-Proline + NADP+ <=> (S)-1-Pyrroline-5-carboxylate + NADPH + H+ (R01251, EC 1.5.1.2). Catalysed by pyrroline-5-carboxylate reductase: proC (REQ_37720).

Reaction sequence 12
(1) Carbamoyl phosphate + L-Ornithine => L-Citrulline. Carbamoyl phosphate + L-Ornithine <=> Orthophosphate + L-Citrulline (R01398, EC 2.1.3.3). Catalysed by ornithine carbamoyltransferase: REQ_24850.
(2) L-Citrulline + L-Aspartate => N-(L-Arginino)succinate. ATP + L-Citrulline + L-Aspartate <=> AMP + Diphosphate + N-(L-Arginino)succinate (R01954, EC 6.3.4.5). Catalysed by argininosuccinate synthase: argG (REQ_24830).
(3) N-(L-Arginino)succinate => L-Arginine + Fumarate. N-(L-Arginino)succinate <=> Fumarate + L-Arginine (R01086, EC 4.3.2.1). Catalysed by argininosuccinate lyase: argH (REQ_24820).

Reaction sequence 13
(1) L-Serine => O-Acetyl-L-serine. L-Serine + Acetyl-CoA <=> O-Acetyl-L-serine + CoA (R00586, EC 2.3.1.30). Catalysed by serine O-acetyltransferase: cysE (REQ_41260).
(2) O-Acetyl-L-serine + Hydrogen sulfide => L-Cysteine. O-Acetyl-L-serine + Hydrogen sulfide <=> L-Cysteine + Acetate (R00897, EC 2.5.1.47). Catalysed by cysteine synthase: REQ_37350, cysK_M (REQ_41270).

Reaction sequence 14 (genes listed for only part of it)
(1) L-Aspartate => 4-Phospho-L-aspartate. Reaction R00480 (REQ_04410), as in step 1 of reaction sequence 2.
(2) 4-Phospho-L-aspartate => L-Aspartate 4-semialdehyde. Reaction R02291 (REQ_04420), as in step 2 of reaction sequence 2.
(3) L-Aspartate 4-semialdehyde => L-Homoserine. Reaction R01773 (thrA), as in step 3 of reaction sequence 6. Alternatively: Reaction R01775 (thrA), as in step 3 of reaction sequence 6.
(4) L-Homoserine => O-Succinyl-L-homoserine. Succinyl-CoA + L-Homoserine <=> CoA + O-Succinyl-L-homoserine (R01777, EC 2.3.1.46). Catalysed by homoserine O-acetyltransferase/O-succinyltransferase: metA (REQ_34440), REQ_42790; homoserine O-succinyltransferase/O-acetyltransferase: REQ_09670.
(5) O-Succinyl-L-homoserine => L-Cystathionine. O-Succinyl-L-homoserine + L-Cysteine <=> L-Cystathionine + Succinate (R03260, EC 2.5.1.48). Catalysed by cystathionine gamma-synthase: metB (REQ_12840).
(6) From the product of step 3: L-Homoserine => O-Phospho-L-homoserine. Reaction R01771 (thrB), as in step 4 of reaction sequence 6.
(7) O-Phospho-L-homoserine => L-Cystathionine. Reaction R13363. No gene is listed for this step.
(8) L-Cystathionine => L-Homocysteine. Reaction R01286. No gene is listed for this step.
(9) L-Homocysteine => L-Methionine. 5-Methyltetrahydrofolate + L-Homocysteine <=> Tetrahydrofolate + L-Methionine (R00946, EC 2.1.1.13). Catalysed by 5-methyltetrahydrofolate--homocysteine methyltransferase: metH (REQ_23110). Alternatively: 5-Methyltetrahydropteroyltri-L-glutamate + L-Homocysteine <=> Tetrahydropteroyltri-L-glutamate + L-Methionine (R04405, EC 2.1.1.14). Catalysed by 5-methyltetrahydropteroyltriglutamate--homocysteine methyltransferase: metE (REQ_09100), REQ_38270.

Reaction sequence 15
(1) Chorismate => Anthranilate. Chorismate + Ammonia <=> Anthranilate + Pyruvate + H2O (R00985, EC 4.1.3.27). Catalysed by anthranilate synthase component I: trpE (REQ_25410). Alternatively: Chorismate + L-Glutamine <=> Anthranilate + Pyruvate + L-Glutamate (R00986, EC 4.1.3.27). Catalysed by anthranilate synthase component I: trpE.
(2) Anthranilate => N-(5-Phospho-D-ribosyl)anthranilate. N-(5-Phospho-D-ribosyl)anthranilate + Diphosphate <=> Anthranilate + 5-Phospho-alpha-D-ribose 1-diphosphate (R01073, EC 2.4.2.18). Catalysed by anthranilate phosphoribosyltransferase: trpD (REQ_28210).
(3) N-(5-Phospho-D-ribosyl)anthranilate <=> 1-(2-Carboxyphenylamino)-1-deoxy-D-ribulose 5-phosphate (R03509, EC 5.3.1.24). Catalysed by phosphoribosyl isomerase A: hisA.
(4) 1-(2-Carboxyphenylamino)-1-deoxy-D-ribulose 5-phosphate => Indoleglycerol phosphate. 1-(2-Carboxyphenylamino)-1-deoxy-D-ribulose 5-phosphate <=> Indoleglycerol phosphate + CO2 + H2O (R03508, EC 4.1.1.48). Catalysed by indole-3-glycerol phosphate synthase: trpC (REQ_25390).
(5) Indoleglycerol phosphate => L-Tryptophan. L-Serine + Indoleglycerol phosphate <=> L-Tryptophan + D-Glyceraldehyde 3-phosphate + H2O (R02722, EC 4.2.1.20). Catalysed by tryptophan synthase alpha chain: trpA (REQ_25370); tryptophan synthase beta chain: trpB (REQ_25380); tryptophan synthase beta chain: trpB (REQ_15050).

Reaction sequence 16
(1) Chorismate <=> Prephenate (R01715, EC 5.4.99.5). Catalysed by chorismate mutase: REQ_11310, REQ_15760, REQ_27600, REQ_39630.
(2) Prephenate => Phenylpyruvate. Prephenate <=> Phenylpyruvate + H2O + CO2 (R01373, EC 4.2.1.51). Catalysed by prephenate dehydratase: REQ_01720.
(3) Phenylpyruvate => L-Phenylalanine. L-Phenylalanine + 2-Oxoglutarate <=> Phenylpyruvate + L-Glutamate (R00694, EC 2.6.1.9). Catalysed by histidinol-phosphate aminotransferase: REQ_02620, hisC1, REQ_28780, hisC2.

Reaction sequence 17
(1) Chorismate => Prephenate. Reaction R01715 (REQ_11310, REQ_15760, REQ_27600, REQ_39630), as in step 1 of reaction sequence 16.
(2) Prephenate => 3-(4-Hydroxyphenyl)pyruvate. Prephenate + NAD+ <=> 3-(4-Hydroxyphenyl)pyruvate + CO2 + NADH + H+ (R01728, EC 1.3.1.12). Catalysed by prephenate dehydrogenase: REQ_02960.
(3) 3-(4-Hydroxyphenyl)pyruvate => L-Tyrosine. L-Tyrosine + 2-Oxoglutarate <=> 3-(4-Hydroxyphenyl)pyruvate + L-Glutamate (R00734, EC 2.6.1.9). Catalysed by histidinol-phosphate aminotransferase: REQ_02620, hisC1, REQ_28780, hisC2.

Reaction sequence 18 (genes listed for only part of it)
(1) Pyruvate => (R)-2-Methylmalate. Reaction R07399. No gene is listed for this step.
(2) (R)-2-Methylmalate => 2-Methylmaleate. (R)-2-Methylmalate <=> 2-Methylmaleate + H2O (R03896, EC 4.2.1.35). Catalysed by 3-isopropylmalate/(R)-2-methylmalate dehydratase large subunit: leuC (REQ_31360); 3-isopropylmalate/(R)-2-methylmalate dehydratase small subunit: leuD (REQ_31350).
(3) 2-Methylmaleate => D-erythro-3-Methylmalate. 2-Methylmaleate + H2O <=> D-erythro-3-Methylmalate (R03898, EC 4.2.1.35). Catalysed by 3-isopropylmalate/(R)-2-methylmalate dehydratase large subunit: leuC; 3-isopropylmalate/(R)-2-methylmalate dehydratase small subunit: leuD.
(4) D-erythro-3-Methylmalate => 2-Oxobutanoate. 2-Oxobutanoate + CO2 + NADH + H+ <=> D-erythro-3-Methylmalate + NAD+ (R00994, EC 1.1.1.85). Catalysed by 3-isopropylmalate dehydrogenase: REQ_25200, leuB (REQ_31430).

Reaction sequence 19 (genes listed for only part of it)
(1) D-Ribulose 5-phosphate + Formaldehyde <=> D-arabino-Hex-3-ulose 6-phosphate. Reaction R05338. No gene is listed for this step.
(2) D-arabino-Hex-3-ulose 6-phosphate <=> D-Fructose 6-phosphate. Reaction R05339. No gene is listed for this step.
(3) D-Fructose 6-phosphate <=> D-Fructose 1,6-bisphosphate. ATP + D-Fructose 6-phosphate <=> ADP + D-Fructose 1,6-bisphosphate (R00756, EC 2.7.1.11). Catalysed by 6-phosphofructokinase 2: pfkB (REQ_15220); ATP-dependent phosphofructokinase / diphosphate-dependent phosphofructokinase: pfkA (REQ_31560).
(4) D-Fructose 1,6-bisphosphate <=> D-Glyceraldehyde 3-phosphate. D-Fructose 1,6-bisphosphate <=> Glycerone phosphate + D-Glyceraldehyde 3-phosphate (R01068, EC 4.1.2.13). Catalysed by fructose-bisphosphate aldolase, class II: fba (REQ_39720).

Further reactions
- L-Threonine => 2-Oxobutanoate. L-Threonine <=> 2-Oxobutanoate + Ammonia (R00996, EC 4.3.1.19). Catalysed by threonine dehydratase: REQ_27520.
- L-Methionine => S-Adenosyl-L-methionine. Orthophosphate + Diphosphate + S-Adenosyl-L-methionine <=> ATP + L-Methionine + H2O (R00177, EC 2.5.1.6). Catalysed by S-adenosylmethionine synthetase: REQ_21740.
- S-Adenosyl-L-homocysteine => S-Ribosyl-L-homocysteine. S-Adenosyl-L-homocysteine + H2O <=> S-Ribosyl-L-homocysteine + Adenine (R00194, EC 3.2.2.9). Catalysed by adenosylhomocysteine nucleosidase: REQ_32160.
- L-Arogenate => L-Phenylalanine. L-Arogenate <=> L-Phenylalanine + H2O + CO2 (R00691, EC 4.2.1.51). Catalysed by prephenate dehydratase: REQ_01720.
- L-Serine + L-Homocysteine => L-Cystathionine. L-Serine + L-Homocysteine <=> L-Cystathionine + H2O (R01290, EC 4.2.1.22). Catalysed by cystathionine beta-synthase: cysB (REQ_12820).
- D-Ribose 5-phosphate => 5-Phospho-alpha-D-ribose 1-diphosphate. ATP + D-Ribose 5-phosphate <=> AMP + 5-Phospho-alpha-D-ribose 1-diphosphate (R01049, EC 2.7.6.1). Catalysed by ribose-phosphate pyrophosphokinase: prsA (REQ_12530).
- L-Aspartate 4-semialdehyde => L-2,4-Diaminobutanoate. L-Glutamate + L-Aspartate 4-semialdehyde <=> 2-Oxoglutarate + L-2,4-Diaminobutanoate (R06977, EC 2.6.1.76). Catalysed by diaminobutyrate-2-oxoglutarate transaminase: ectB (REQ_29760).
- Pyruvate => Oxaloacetate. ATP + Pyruvate + HCO3- <=> ADP + Orthophosphate + Oxaloacetate (R00344, EC 6.4.1.1). Catalysed by pyruvate carboxylase: pca (REQ_31170).
- 3-Methyl-2-oxobutanoic acid => alpha-Isopropylmalate. alpha-Isopropylmalate + CoA <=> Acetyl-CoA + 3-Methyl-2-oxobutanoic acid + H2O (R01213, EC 2.3.3.13). Catalysed by 2-isopropylmalate synthase: leuA (REQ_04300), REQ_41410.
- alpha-Isopropylmalate => (2R,3S)-3-Isopropylmalate. (2R,3S)-3-Isopropylmalate <=> alpha-Isopropylmalate (R10170, EC 4.2.1.33). Catalysed by 3-isopropylmalate/(R)-2-methylmalate dehydratase large subunit: leuC; 3-isopropylmalate/(R)-2-methylmalate dehydratase small subunit: leuD.
- (2R,3S)-3-Isopropylmalate => 4-Methyl-2-oxopentanoate. (2R,3S)-3-Isopropylmalate + NAD+ <=> 4-Methyl-2-oxopentanoate + CO2 + NADH + H+ (R10052, EC 1.1.1.85). Catalysed by 3-isopropylmalate dehydrogenase: REQ_25200, leuB.
- L-Aspartate => L-Asparagine. ATP + L-Aspartate + L-Glutamine + H2O <=> AMP + Diphosphate + L-Asparagine + L-Glutamate (R00578, EC 6.3.5.4). Catalysed by asparagine synthase (glutamine-hydrolysing): asnB1 (REQ_04640), asnB2 (REQ_28300).
- L-Glutamate => L-Glutamine. ATP + L-Glutamate + Ammonia <=> ADP + Orthophosphate + L-Glutamine (R00253, EC 6.3.1.2). Catalysed by glutamine synthetase: glnA1 (REQ_28480), glnA2 (REQ_28630), REQ_39480, REQ_42780, REQ_45740.
- L-Glutamine => L-Glutamate. 2 L-Glutamate + NADP+ <=> L-Glutamine + 2-Oxoglutarate + NADPH + H+ (R00114, EC 1.4.1.13). Catalysed by glutamate synthase (NADPH) large chain: gltA1 (REQ_00440), gltA2 (REQ_25340); glutamate synthase (NADPH) small chain: gltB1 (REQ_00450), gltB2 (REQ_25330).
- Glycine <=> L-Serine. 5,10-Methylenetetrahydrofolate + Glycine + H2O <=> Tetrahydrofolate + L-Serine (R00945, EC 2.1.2.1). Catalysed by glycine hydroxymethyltransferase: glyA (REQ_13050).
- L-Serine => Pyruvate. L-Serine <=> Pyruvate + Ammonia (R00220, EC 4.3.1.19). Catalysed by threonine dehydratase: REQ_27520.
- 2-Oxoglutarate <=> L-Glutamate. L-Alanine + 2-Oxoglutarate <=> Pyruvate + L-Glutamate (R00258, EC 2.6.1.2). Catalysed by alanine-synthesizing transaminase: REQ_40510.
- (S)-1-Pyrroline-5-carboxylate => L-Proline. L-Proline + NAD+ <=> (S)-1-Pyrroline-5-carboxylate + NADH + H+ (R01248, EC 1.5.1.2). Catalysed by pyrroline-5-carboxylate reductase: proC.
- O-Phospho-L-serine => L-Cysteine. O-Phospho-L-serine + Hydrogen sulfide <=> L-Cysteine + Orthophosphate (R07274, EC 2.5.1.47). Catalysed by cysteine synthase: REQ_37350, cysK_M.
- L-Histidinol => L-Histidine. L-Histidinol + 2 NAD+ + H2O <=> L-Histidine + 2 NADH + 2 H+ (R01158, EC 1.1.1.23). Catalysed by histidinol dehydrogenase: hisD.
- L-Leucine <=> 4-Methyl-2-oxopentanoate. L-Leucine + 2-Oxoglutarate <=> 4-Methyl-2-oxopentanoate + L-Glutamate (R01090, EC 2.6.1.42). Catalysed by branched-chain amino acid aminotransferase: ilvE, REQ_39640.

This pathway is Biosynthesis of amino acids - Prescottella equi.
KEGG pathway req01230
Class: Pathway map

Modules complete in this genome
- Valine/isoleucine biosynthesis, pyruvate => valine / 2-oxobutanoate => isoleucine (M00019)
- Serine biosynthesis, glycerate-3P => serine (M00020)
- Cysteine biosynthesis, serine => cysteine (M00021)
- Shikimate pathway, phosphoenolpyruvate + erythrose-4P => chorismate (M00022)
- Histidine biosynthesis, PRPP => histidine (M00026)
- Ornithine biosynthesis, glutamate => ornithine (M00028)
- Ectoine biosynthesis, aspartate => ectoine (M00033)
- Citrate cycle, first carbon oxidation, oxaloacetate => 2-oxoglutarate (M00010)
- Glycolysis, core module involving three-carbon compounds (M00002)
- PRPP biosynthesis, ribose-5P => PRPP (M00005)
- Pentose phosphate pathway, non-oxidative phase, fructose-6P => ribose-5P (M00007)
- Proline biosynthesis, glutamate => proline (M00015)
- Lysine biosynthesis, succinyl-DAP pathway, aspartate => lysine (M00016)
- Threonine biosynthesis, aspartate => homoserine => threonine (M00018)
- Isoleucine biosynthesis, threonine => 2-oxobutanoate => isoleucine (M00570)
- Leucine biosynthesis, 2-oxoisovalerate => 2-oxoisocaproate (M00432)
- Arginine biosynthesis, ornithine => arginine (M00844)
